Propanoate metabolism in Macromonas bipunctata
Subsystem of 183670.0 (lanl/friendlyNets), a genome-scale metabolic model of Macromonas bipunctata. It holds 6 reactions and 6 genes.
The model file names no subsystems; reactions are grouped by the subsystem or pathway that their identifiers have in BiGG, VMH, KEGG or MetaCyc, so a group may be only a fragment of its pathway.

- Propionyladenylate + CoA → AMP + H+ + Propionyl-CoA in the cytosol. Propionyladenylate:CoA propionyltransferase (EC 6.2.1.1, 6.2.1.17), encoded by WP_101102592.1.
- Phosphate + Propionyl-CoA ⇌ Propionyl phosphate + CoA in the cytosol. propanoyl-CoA:phosphate propanoyltransferase (EC 2.3.1.-, 2.3.1.222, 2.3.1.8), encoded by WP_101102789.1.
- Propionate + ATP + CoA → ADP + Phosphate + Propionyl-CoA in the cytosol. Propanoate:CoA ligase (ADP-forming) (EC 6.2.1.13), encoded by WP_101101934.1.
- Methylisocitrate ⇌ cis-2-Methylaconitate + H2O in the cytosol. (2S,3R)-3-Hydroxybutane-1,2,3-tricarboxylate hydro-lyase (EC 4.2.1.99), encoded by WP_101103387.1.
- NADPH + H+ + 2-Oxopropanal ⇌ Acetol + NADP in the cytosol. aldose reductase (methylglyoxal) (EC 1.1.1.-), encoded by WP_101103306.1.
- Propanal + NADH + H+ ⇌ Optal + NAD in the cytosol. Propane-1,3-diol:NAD+ 1-oxidoreductase (EC 1.1.1.1, 1.1.1.202), encoded by WP_101101448.1.

Genes: WP_101102789.1, WP_101102592.1, WP_101101934.1, WP_101103387.1, WP_101103306.1, WP_101101448.1